Path2Models BMID000000140513: Pyrimidine metabolism
Organism: Sus scrofa
77 reactions and 98 genes.
The model assigns no subsystems; reactions are grouped by the KEGG pathway of their KEGG reaction, so a group may be only a fragment of its pathway. Arrows are two-way because the pipeline did not curate directions.

reaction | equation | compartment | EC | gene rule | PMID
Orotidine-5'-phosphate:diphosphate phospho-alpha-D-ribosyl-transferase | orotate + 5-phosphoribosyl diphosphate <=> diphosphate(3-) + orotidine 5'-phosphate(3-) | intracellular | 2.4.2.10 | UMPS | -
orotidine-5'-phosphate carboxy-lyase (UMP-forming) | H(+) + orotidine 5'-phosphate(3-) <=> CO(2) + UMP(2-) | intracellular | 4.1.1.23 | UMPS | -
N-Carbamoyl-beta-alanine amidohydrolase | 2 H(+) + H2O + N-carbamoyl-beta-alaninate <=> CO(2) + beta-alanine zwitterion + NH4(+) | intracellular | 3.5.1.6 | UPB1 | -
3-Ureidoisobutyrate amidohydrolase | 2 H(+) + 3-ureido-isobutyrate + H2O <=> CO(2) + NH4(+) + 3-aminoisobutyric acid | intracellular | 3.5.1.6 | UPB1 | -
UTP:ammonia ligase (ADP-forming) | 2 H(+) + CTP(3-) + ADP + phosphate <=> UTP (3-) + NH4(+) + ATP | intracellular | 6.3.4.2 | CTPS2 or CTPS1 | -
Cytidine aminohydrolase | H(+) + H2O + cytidine <=> NH4(+) + uridine | intracellular | 3.5.4.5 | CDA | -
dCMP aminohydrolase | H(+) + H2O + dCMP(2-) <=> NH4(+) + dUMP | intracellular | 3.5.4.12, 3.5.4.14 | DCTD | -
dUTP nucleotidohydrolase | H2O + dUTP(3-) <=> H(+) + diphosphate(3-) + dUMP | intracellular | 3.6.1.19, 3.6.1.23 | DUT or 100739128 | -
5,10-Methylenetetrahydrofolate:dUMP C-methyltransferase | (6R)-5,10-methylenetetrahydrofolate + dUMP <=> dTMP + dihydrofolate(2-) | intracellular | 2.1.1.45 | TYMS | -
dTDP phosphohydrolase | dTDP + H2O <=> H(+) + dTMP + phosphate | intracellular | 3.1.3.2, 3.6.1.15, 3.6.1.5 | ENTPD8 or ENTPD3 or ENTPD1 | -
Thymidylate 5'-phosphohydrolase | H2O + dTMP <=> thymidine + phosphate | intracellular | 3.1.3.35, 3.1.3.5 | NT5C2 or NT5E or NT5M or NT5C1A or NT5C1B or NT5C or NT5C3A | -
UTP:RNA uridylyltransferase | diphosphate(3-) + A 3'-phosphopolynucleotide <=> UTP (3-) + A 3'-phosphopolynucleotide | intracellular | 2.7.7.48, 2.7.7.52, 2.7.7.6 | POLR1H or POLR3GL or POLR3D or POLR1H or POLR3A or POLR1E or POLR3H or POLR2L or POLR3C or POLR1B or POLR1F or POLR1A or POLR3G or POLR3K or POLR2J or 100521623 or POLR3E or POLR2K or 100524934 or POLR2G or POLR2C or POLR2E or POLR1D or POLR2H or POLR2A or POLR2F or POLR2D or POLR3F or POLR2B or POLR2I or POLR1C | -
polyribonucleotide:phosphate uridylyltransferase | UDP + A 3'-phosphopolynucleotide <=> A 3'-phosphopolynucleotide + phosphate | intracellular | 2.7.7.8 | PNPT1 | -
CTP:RNA cytidylyltransferase (DNA-directed) | A 3'-phosphopolynucleotide + CTP(3-) <=> diphosphate(3-) + A 3'-phosphopolynucleotide | intracellular | 2.7.7.48, 2.7.7.6 | POLR1H or POLR3GL or POLR3D or POLR1H or POLR3A or POLR1E or POLR3H or POLR2L or POLR3C or POLR1B or POLR1F or POLR1A or POLR3G or POLR3K or POLR2J or 100521623 or POLR3E or POLR2K or 100524934 or POLR2G or POLR2C or POLR2E or POLR1D or POLR2H or POLR2A or POLR2F or POLR2D or POLR3F or POLR2B or POLR2I or POLR1C | -
polyribonucleotide:phosphate cytidylyltransferase | CDP + A 3'-phosphopolynucleotide <=> A 3'-phosphopolynucleotide + phosphate | intracellular | 2.7.7.8 | PNPT1 | -
UMP:diphosphate phospho-alpha-D-ribosyltransferase | uracil + 5-phosphoribosyl diphosphate <=> diphosphate(3-) + UMP(2-) | intracellular | 2.4.2.9 | UPRT | -
Deoxycytidine triphosphate:DNA deoxynucleotidyltransferase (DNA-directed) | diphosphate(3-) + DNA <=> dCTP(3-) + DNA | intracellular | 2.7.7.7 | PRIM2 or POLA1 or PRIM1 or POLA2 or POLD2 or 100515619 or POLE3 or POLE4 or POLE2 or POLD1 or POLE or POLD3 or POLD4 or POLG or REV3L or REV3L | -
dCTP:uridine 5'-phosphotransferase | 2 H(+) + dCDP + UMP(2-) <=> uridine + dCTP(3-) | intracellular | 2.7.1.48 | UCK1 | -
dCTP:cytidine 5'-phosphotransferase | 2 H(+) + CMP + dCDP <=> cytidine + dCTP(3-) | intracellular | 2.7.1.48 | UCK1 | -
ATP:cytidine 5'-phosphotransferase | H(+) + CMP + ADP <=> ATP + cytidine | intracellular | 2.7.1.-, 2.7.1.48, 2.7.1.76 | UCK1 | -
UTP:cytidine 5'-phosphotransferase | 2 H(+) + UDP + CMP <=> UTP (3-) + cytidine | intracellular | 2.7.1.48 | UCK1 | -
GTP:cytidine 5'-phosphotransferase | H(+) + cytidine + GTP <=> H(+) + GDP(2-) + CMP | intracellular | 2.7.1.-, 2.7.1.48 | UCK1 | -
GTP:uridine 5'-phosphotransferase | H(+) + uridine + GTP <=> H(+) + GDP(2-) + UMP(2-) | intracellular | 2.7.1.48 | UCK1 | -
ATP:UMP phosphotransferase | UDP + ADP <=> ATP + UMP(2-) | intracellular | 2.7.4.14, 2.7.4.22, 2.7.4.25, 2.7.4.4 | CMPK1 or CMPK2 | -
UDP phosphohydrolase | UDP + H2O <=> H(+) + UMP(2-) + phosphate | intracellular | 3.1.3.31, 3.6.1.15, 3.6.1.22, 3.6.1.42, 3.6.1.5, 3.6.1.6, 3.6.1.9, 3.6.4.9 | ENTPD5 or ENTPD4 or CANT1 or ENTPD6 or ENTPD8 or ENTPD3 or ENTPD1 | -
ATP:uridine 5'-phosphotransferase | H(+) + ADP + UMP(2-) <=> uridine + ATP | intracellular | 2.7.1.48 | UCK1 | -
UTP:uridine 5'-phosphotransferase | 2 H(+) + UDP + UMP(2-) <=> UTP (3-) + uridine | intracellular | 2.7.1.48 | UCK1 | -
ITP:uridine 5'-phosphotransferase | 2 H(+) + UMP(2-) + IDP <=> uridine + ITP(3-) | intracellular | 2.7.1.48 | UCK1 | -
ITP:cytidine 5'-phosphotransferase | 2 H(+) + CMP + IDP <=> cytidine + ITP(3-) | intracellular | 2.7.1.48 | UCK1 | -
dATP:cytidine 5'-phosphotransferase | H(+) + CMP + dADP <=> dATP + cytidine | intracellular | 2.7.1.48 | UCK1 | -
dGTP:cytidine 5'-phosphotransferase | 2 H(+) + CMP + dGDP <=> cytidine + dGTP(3-) | intracellular | 2.7.1.48 | UCK1 | -
dTTP:cytidine 5'-phosphotransferase | 2 H(+) + dTDP + CMP <=> cytidine + dTTP(3-) | intracellular | 2.7.1.48 | UCK1 | -
dUTP:cytidine 5'-phosphotransferase | 2 H(+) + CMP + dUDP <=> cytidine + dUTP(3-) | intracellular | 2.7.1.48 | UCK1 | -
Cytidine-5'-monophosphate phosphohydrolase | H2O + CMP <=> cytidine + phosphate | intracellular | 3.1.3.1, 3.1.3.2, 3.1.3.5 | NT5C2 or NT5E or NT5M or NT5C1A or NT5C1B or NT5C or NT5C3A | -
dUTP:uridine 5'-phosphotransferase | 2 H(+) + dUDP + UMP(2-) <=> uridine + dUTP(3-) | intracellular | 2.7.1.48 | UCK1 | -
ATP:dUDP phosphotransferase | H(+) + ATP + dUDP <=> dUTP(3-) + ADP | intracellular | 2.7.4.6 | NME1 or NME7 or NME4 or NME3 or NME6 or NME5 or NME2 | -
dATP:uridine 5'-phosphotransferase | H(+) + dADP + UMP(2-) <=> dATP + uridine | intracellular | 2.7.1.48 | UCK1 | -
dGTP:uridine 5'-phosphotransferase | 2 H(+) + dGDP + UMP(2-) <=> uridine + dGTP(3-) | intracellular | 2.7.1.48 | UCK1 | -
dTTP:uridine 5'-phosphotransferase | 2 H(+) + dTDP + UMP(2-) <=> uridine + dTTP(3-) | intracellular | 2.7.1.48 | UCK1 | -
deoxythymidine triphosphate:DNA deoxynucleotidyltransferase (DNA-directed) | diphosphate(3-) + DNA <=> dTTP(3-) + DNA | intracellular | 2.7.7.7 | PRIM2 or POLA1 or PRIM1 or POLA2 or POLD2 or 100515619 or POLE3 or POLE4 or POLE2 or POLD1 or POLE or POLD3 or POLD4 or POLG or REV3L or REV3L | -
ATP:dTDP phosphotransferase | H(+) + dTDP + ATP <=> dTTP(3-) + ADP | intracellular | 2.7.4.6 | NME1 or NME7 or NME4 or NME3 or NME6 or NME5 or NME2 | -
dTTP nucleotidohydrolase | H2O + dTTP(3-) <=> H(+) + dTDP + phosphate | intracellular | 3.6.1.15, 3.6.1.39, 3.6.1.5 | ENTPD8 or ENTPD3 or ENTPD1 | -
Uridine 5'-monophosphate phosphohydrolase | H2O + UMP(2-) <=> uridine + phosphate | intracellular | 3.1.3.1, 3.1.3.2, 3.1.3.25, 3.1.3.31, 3.1.3.5, 3.1.4.16 | NT5C2 or NT5E or NT5M or NT5C1A or NT5C1B or NT5C or NT5C3A | -
Uridine:phosphate alpha-D-ribosyltransferase | uridine + phosphate <=> uracil + alpha-D-ribose 1-phosphate(2-) | intracellular | 2.4.2.2, 2.4.2.3 | UPP2 or UPP1 | -
5,6-Dihydrouracil:NADP+ oxidoreductase | H(+) + uracil + NADPH <=> NADP(+) + 5,6-dihydrouracil | intracellular | 1.3.1.1, 1.3.1.2 | DPYD | -
5,6-Dihydrouracil amidohydrolase | H2O + 5,6-dihydrouracil <=> H(+) + N-carbamoyl-beta-alaninate | intracellular | 3.5.2.2 | DPYS | -
5,6-Dihydrouracil:NAD+ oxidoreductase | H(+) + NADH(2-) + uracil <=> 5,6-dihydrouracil + NAD(+) | intracellular | 1.3.1.1 | DPYD | -
(S)-dihydroorotate:NAD+ oxidoreductase | H(+) + NADH(2-) + orotate <=> (S)-dihydroorotate + NAD(+) | intracellular | 1.3.1.14, 1.3.3.2, 1.3.99.11 | DHODH | -
(S)-dihydroorotate amidohydrolase | H2O + (S)-dihydroorotate <=> H(+) + N-carbamoyl-L-aspartate(2-) | intracellular | 3.5.2.3 | CAD | -
carbamoyl-phosphate:L-aspartate carbamoyltransferase | H(+) + N-carbamoyl-L-aspartate(2-) + phosphate <=> carbamoyl phosphate(2-) + L-aspartate(1-) | intracellular | 2.1.3.2 | CAD | -
hydrogen-carbonate:L-glutamine amido-ligase (ADP-forming, carbamate-phosphorylating) | H2O + 2 ATP + L-glutamine zwitterion + bicarbonate <=> 2 H(+) + carbamoyl phosphate(2-) + 2 ADP + L-glutamate + phosphate | intracellular | 6.3.5.5 | CAD | -
UTP:L-glutamine amido-ligase (ADP-forming) | 2 H(+) + CTP(3-) + ADP + L-glutamate + phosphate <=> UTP (3-) + H2O + ATP + L-glutamine zwitterion | intracellular | 6.3.4.2 | CTPS2 or CTPS1 | -
ATP:UDP phosphotransferase | H(+) + UDP + ATP <=> UTP (3-) + ADP | intracellular | 2.7.4.6 | NME1 or NME7 or NME4 or NME3 or NME6 or NME5 or NME2 | -
UTP phosphohydrolase | H(+) + H(+) + UDP + phosphate <=> UTP (3-) + H2O | intracellular | 3.1.3.31, 3.1.3.8, 3.6.1.15, 3.6.1.28, 3.6.1.3, 3.6.1.39, 3.6.1.5, 3.6.1.6, 3.6.1.9, 3.6.3.44, 3.6.4.1, 3.6.4.12, 3.6.4.13, 3.6.4.2, 3.6.4.8, 3.6.4.9 | ENTPD8 or ENTPD3 or ENTPD1 | -
Uridine triphosphate pyrophosphohydrolase | H(+) + diphosphate(3-) + UMP(2-) <=> UTP (3-) + H2O | intracellular | 3.1.3.31, 3.1.4.1, 3.6.1.19, 3.6.1.23, 3.6.1.8, 3.6.1.9 | 100739128 | -
P1,P4-bis(5'-uridyl)-tetraphosphate uridylohydrolase | H2O + UppppU <=> H(+) + UTP (3-) + UMP(2-) | intracellular | 3.6.1.17 | NUDT2 | -
UDP-glucose glucophosphohydrolase | H2O + UDP-D-glucose(2-) <=> 2 H(+) + UMP(2-) + alpha-D-glucose 1-phosphate(2-) | intracellular | 3.6.1.45, 3.6.1.8, 3.6.1.9 | ENPP1 or ENPP3 | -
(S)-dihydroorotate:quinone oxidoreductase | orotate + a quinol <=> a quinone + (S)-dihydroorotate | intracellular | 1.3.5.2 | DHODH | -
(S)-dihydroorotate:fumarate oxidoreductase | orotate + succinate(2-) <=> (S)-dihydroorotate + fumarate(2-) | intracellular | 1.3.98.1 | DHODH | -
5,6-Dihydrothymine:NAD+ oxidoreductase | H(+) + NADH(2-) + thymine <=> 5,6-dihydrothymine + NAD(+) | intracellular | 1.3.1.1 | DPYD | -
5,6-Dihydrothymine:NADP+ oxidoreductase | H(+) + thymine + NADPH <=> NADP(+) + 5,6-dihydrothymine | intracellular | 1.3.1.2 | DPYD | -
5,6-Dihydrothymine amidohydrolase | H2O + 5,6-dihydrothymine <=> H(+) + 3-ureido-isobutyrate | intracellular | 3.5.2.2 | DPYS | -
NADPH:oxidized-thioredoxin oxidoreductase | H(+) + thioredoxin disulfide + NADPH <=> thioredoxin + NADP(+) | intracellular | 1.6.4.5, 1.8.1.9 | TXNRD2 or TXNRD3 or TXNRD1 | -
2'-Deoxyuridine 5'-diphosphate:oxidized-thioredoxin 2'-oxidoreductase | thioredoxin + UDP <=> thioredoxin disulfide + H2O + dUDP | intracellular | 1.17.4.1 | RRM2B or RRM2 or RRM1 | -
2'-Deoxycytidine diphosphate:oxidized-thioredoxin 2'-oxidoreductase | thioredoxin + CDP <=> thioredoxin disulfide + H2O + dCDP | intracellular | 1.17.4.1 | RRM2B or RRM2 or RRM1 | -
ATP:dCDP phosphotransferase | H(+) + ATP + dCDP <=> dCTP(3-) + ADP | intracellular | 2.7.4.6 | NME1 or NME7 or NME4 or NME3 or NME6 or NME5 or NME2 | -
dCTP nucleotidohydrolase | H2O + dCTP(3-) <=> H(+) + diphosphate(3-) + dCMP(2-) | intracellular | 3.6.1.12 | DCTPP1 | -
ATP:dCMP phosphotransferase | dCDP + ADP <=> dCMP(2-) + ATP | intracellular | 2.7.4.14, 2.7.4.25, 2.7.4.- | CMPK1 or CMPK2 or DCTPP1 | -
ATP:deoxycitidine 5'-phosphotransferase | H(+) + dCMP(2-) + ADP <=> ATP + 2'-deoxycytidine | intracellular | 2.7.1.145, 2.7.1.21, 2.7.1.74, 2.7.1.76 | DCK | -
2'-Deoxycytidine 5'-monophosphate phosphohydrolase | H2O + dCMP(2-) <=> 2'-deoxycytidine + phosphate | intracellular | 3.1.3.-, 3.1.3.5 | NT5C2 or NT5E or NT5M or NT5C1A or NT5C1B or NT5C or NT5C3A | -
Deoxycytidine aminohydrolase | H(+) + H2O + 2'-deoxycytidine <=> NH4(+) + 2'-deoxyuridine | intracellular | 3.5.4.14, 3.5.4.5 | CDA | -
deoxyuridine:orthophosphate 2-deoxy-D-ribosyltransferase | 2'-deoxyuridine + phosphate <=> uracil + 2-deoxy-alpha-D-ribose 1-phosphate(2-) | intracellular | 2.4.2.1, 2.4.2.2, 2.4.2.23, 2.4.2.4 | PNP | -
dCDP nucleotidohydrolase | H2O + dCDP <=> H(+) + dCMP(2-) + phosphate | intracellular | 3.6.1.12, 3.6.1.15, 3.6.1.19, 3.6.1.6, 3.6.1.9 | DCTPP1 or CMPK1 or CMPK2 | -
CTP phosphohydrolase | H2O + CTP(3-) <=> H(+) + CDP + phosphate | intracellular | 3.1.3.2, 3.1.3.8, 3.1.4.16, 3.1.4.37, 3.6.1.15, 3.6.1.28, 3.6.1.3, 3.6.1.5, 3.6.1.6, 3.6.1.9, 3.6.3.44, 3.6.4.1, 3.6.4.12, 3.6.4.13, 3.6.4.2, 3.6.4.8, 3.6.4.9 | ENTPD8 or ENTPD3 or ENTPD1 | -
ATP:CDP phosphotransferase | H(+) + CDP + ATP <=> CTP(3-) + ADP | intracellular | 2.7.4.3, 2.7.4.6 | NME1 or NME7 or NME4 or NME3 or NME6 or NME5 or NME2 | -
CDP phosphohydrolase | H2O + CDP <=> H(+) + CMP + phosphate | intracellular | 3.1.3.2, 3.1.3.31, 3.1.4.16, 3.1.4.37, 3.6.1.15, 3.6.1.5, 3.6.1.6, 3.6.1.9, 3.6.4.9 | ENTPD8 or ENTPD3 or ENTPD1 | -
ATP:CMP phosphotransferase | CDP + ADP <=> ATP + CMP | intracellular | 2.7.4.14, 2.7.4.25, 2.7.4.3 | CMPK1 or CMPK2 | -

Genes: RRM2B, RRM2, RRM1, CAD, UMPS, PNPT1, POLR1H, POLR3GL, POLR3D, POLR3A, POLR1E, POLR3H, POLR2L, POLR3C, POLR1B, POLR1F, POLR1A, POLR3G, POLR3K, POLR2J, 100521623, POLR3E, POLR2K, 100524934, POLR2G, POLR2C, POLR2E, POLR1D, POLR2H, POLR2A, POLR2F, POLR2D, POLR3F, POLR2B, POLR2I, POLR1C, NME1, NME7, NME4, NME3, NME6, NME5, NME2, CMPK1, CMPK2, CTPS2, CTPS1, ENTPD8, ENTPD3, ENTPD1, ENTPD5, ENTPD4, CANT1, ENTPD6, UPRT, UCK1, NT5C2, NT5E, NT5M, NT5C1A, NT5C1B, NT5C, NT5C3A, UPP2, UPP1, DPYD, DPYS, UPB1, CDA, TXNRD2, TXNRD3, TXNRD1, PRIM2, POLA1, PRIM1, POLA2, POLD2, 100515619, POLE3, POLE4, POLE2, POLD1, POLE, POLD3, POLD4, POLG, REV3L, DCTPP1, DCK, DCTD, DUT, 100739128, PNP, TYMS, DHODH, NUDT2, ENPP1, ENPP3